One subsystem of Betaproteobacteria_bacterium (AuReMe/HoloInteract), a genome-scale metabolic model of Betaproteobacteria bacterium: 3 reactions and 2 genes.

1. bifunctional phosphopantothenoylcysteine decarboxylase/phosphopantothenate--cysteine ligase CoaBC
   (R)-4'-phosphopantothenate + L-cysteine + CTP → (R)-4'-phosphopantothenoyl-L-cysteine + diphosphate + CMP + H+  (cytosol)
   Genes: IPN24_16950

2. bifunctional phosphopantothenoylcysteine decarboxylase/phosphopantothenate--cysteine ligase CoaBC
   H+ + (R)-4'-phosphopantothenoyl-L-cysteine → 4'-phosphopantetheine + CO2  (cytosol)
   Genes: IPN24_16950

3. pantetheine-phosphate adenylyltransferase
   H+ + 4'-phosphopantetheine + ATP → 3'-dephospho-CoA + diphosphate  (cytosol)
   Genes: IPN24_10140

Subsystem: coenzyme A biosynthesis III (archaea)